Arginine and proline metabolism in Sulfuricella denitrificans skB26
Subsystem of KBase model GCF_000297055.2, a genome-scale metabolic model of Sulfuricella denitrificans skB26. It holds 12 reactions and 9 genes.
The model file names no subsystems; reactions are grouped by the subsystem or pathway that their identifiers have in BiGG, VMH, KEGG or MetaCyc, so a group may be only a fragment of its pathway.

1. N2-Acetyl-L-ornithine:2-oxoglutarate aminotransferase (rxn01637_c0), EC 2.6.1.11
   2-Oxoglutarate + N-Acetylornithine <=> L-Glutamate + 2-Acetamido-5-oxopentanoate  (cytosol)
   Genes: SCD_RS10805

2. ATP:L-glutamate 5-phosphotransferase (rxn00179_c0), EC 2.7.2.11
   ATP + L-Glutamate <=> ADP + L-Glutamyl 5-phosphate  (cytosol)
   Genes: SCD_RS10435

3. L-glutamate-5-semialdehyde:NADP+ 5-oxidoreductase (phosphorylating) (rxn02373_c0), EC 1.2.1.41
   NADPH + H+ + L-Glutamyl 5-phosphate => NADP + Phosphate + L-Glutamate5-semialdehyde  (cytosol)
   Genes: SCD_RS00285

4. L-glutamate 5-semialdehyde dehydratase (spontaneous) (rxn02374_c0)
   L-Glutamate5-semialdehyde => H2O + H+ + 1-Pyrroline-5-carboxylate  (cytosol)

5. Acetyl-CoA:L-glutamate N-acetyltransferase (rxn00192_c0), EC 2.3.1.1
   Acetyl-CoA + L-Glutamate => CoA + H+ + N-Acetyl-L-glutamate  (cytosol)
   Genes: SCD_RS14045 and SCD_RS12220

6. N2-Acetyl-L-ornithine:L-glutamate N-acetyltransferase (rxn01636_c0), EC 2.3.1.35
   L-Glutamate + N-Acetylornithine <=> Ornithine + N-Acetyl-L-glutamate  (cytosol)
   Genes: SCD_RS12220

7. L-ornithine carboxy-lyase (putrescine-forming) (rxn00470_c0), EC 4.1.1.17
   Ornithine + H+ => CO2 + Putrescine  (cytosol)
   Genes: SCD_RS09240

8. Carbamoyl-phosphate:L-ornithine carbamoyltransferase (rxn01019_c0), EC 2.1.3.3
   Ornithine + Carbamoylphosphate => Phosphate + H+ + Citrulline  (cytosol)
   Genes: SCD_RS10810

9. L-ornithine ammonia-lyase (cyclizing; L-proline-forming) (rxn00471_c0), EC 4.3.1.12
   Ornithine => NH3 + L-Proline  (cytosol)

10. ATP:N-acetyl-L-glutamate 5-phosphotransferase (rxn01917_c0), EC 2.7.2.8
   ATP + N-Acetyl-L-glutamate <=> ADP + n-acetylglutamyl-phosphate  (cytosol)
   Genes: SCD_RS01630

11. N-acetyl-L-glutamate-5-semialdehyde:NADP+ 5-oxidoreductase (phosphrylating) (rxn02465_c0), EC 1.2.1.38
   NADPH + H+ + n-acetylglutamyl-phosphate => NADP + Phosphate + 2-Acetamido-5-oxopentanoate  (cytosol)
   Genes: SCD_RS12460

12. L-arginine carboxy-lyase (agmatine-forming) (rxn00405_c0), EC 4.1.1.19
   L-Arginine + H+ => CO2 + Agmatine  (cytosol)
   Genes: SCD_RS09240